Thiamine metabolism in Escherichia coli KTE116
Subsystem of AGORA2 Escherichia coli KTE116, a genome-scale metabolic model of Escherichia coli KTE116, version 2.01. It holds 15 reactions and 22 genes.

1. 4-amino-5-hydroxymethyl-2-methylpyrimidine synthetase (AHMMPS)
   5-amino-1-(5-phospho-D-ribosyl)imidazole + H2O -> 4-Amino-5-hydroxymethyl-2-methylpyrimidine + glycolaldehyde + 0.5 O2 + phosphate  (cytosol)
   Genes: A1Y3_RS23330

2. hydroxymethylpyrimidine kinase (ATP) (HMPK1), EC 2.7.1.49
   4-Amino-5-hydroxymethyl-2-methylpyrimidine + ATP -> 4-Amino-2-methyl-5-phosphomethylpyrimidine + ADP + H+  (cytosol)
   Genes: A1Y3_RS09655

3. phosphomethylpyrimidine kinase (PMPK), EC 2.7.4.7
   4-Amino-2-methyl-5-phosphomethylpyrimidine + ATP -> 2-Methyl-4-amino-5-hydroxymethylpyrimidine diphosphate + ADP  (cytosol)
   Genes: 1182708.3.3209_18.peg

4. thiamine-phosphate diphosphorylase (TMPPP), EC 2.5.1.3
   2-Methyl-4-amino-5-hydroxymethylpyrimidine diphosphate + 4-Methyl-5-(2-phosphoethyl)-thiazole + H+ -> Diphosphate + Thiamin monophosphate  (cytosol)
   Genes: A1Y3_RS23335

5. Thiamin Phosphatase (THMP), EC 3.1.3.1, 3.1.3.100, 3.1.3.2
   H2O + Thiamin monophosphate -> phosphate + Thiamin  (cytosol)
   Genes: WP_001309561.1

6. thiamine kinase (TMK), EC 2.7.1.89
   ATP + Thiamin -> ADP + H+ + Thiamin monophosphate  (cytosol)
   Genes: WP_001116587.1 or A1Y3_RS15145

7. thiamine-phosphate kinase (TMPK), EC 2.7.4.16
   ATP + Thiamin monophosphate -> ADP + Thiamine diphosphate  (cytosol)
   Genes: WP_000742099.1 or A1Y3_RS18960

8. Thiamine-phosphate diphosphorylase (TMPPP_1)
   2-Methyl-4-amino-5-hydroxymethylpyrimidine diphosphate + 4-Methyl-5-[2-(phosphonooxy)ethyl]-1,3-thiazole-2-carboxylate + 2 H+ <-> CO2 + Diphosphate + Thiamin monophosphate  (cytosol)
   Genes: 1182708.3.309_5.peg

9. thiaminase (TMN), EC 3.5.99.2
   H2O + Thiamin -> 4-Amino-5-hydroxymethyl-2-methylpyrimidine + 4-Methyl-5-(2-hydroxyethyl)-thiazole + H+  (cytosol)
   Genes: WP_001237072.1 or A1Y3_RS17480

10. hydroxyethylthiazole kinase (HETZK), EC 2.7.1.50
   4-Methyl-5-(2-hydroxyethyl)-thiazole + ATP -> 4-Methyl-5-(2-phosphoethyl)-thiazole + ADP + H+  (cytosol)
   Genes: A1Y3_RS09650 or WP_001195596.1

11. 4-amino-2-methyl-5-phosphomethylpyrimidine synthetase (AMPMS2)
   5-amino-1-(5-phospho-D-ribosyl)imidazole + H2O + NAD+ -> 4-Amino-2-methyl-5-phosphomethylpyrimidine + 2 Formate + 3 H+ + NADH  (cytosol)

12. 4-amino-2-methyl-5-phosphomethylpyrimidine synthetase (AMPMS3)
   5-amino-1-(5-phospho-D-ribosyl)imidazole + S-Adenosyl-L-methionine -> 4-Amino-2-methyl-5-phosphomethylpyrimidine + carbon monoxide + 5-Deoxyadenosine + Formate + 2 H+ + L-methionine  (cytosol)
   Genes: 1182708.3.310_16.peg

13. tRNA uracil 4-sulfurtransferase (THII)
   Adenylyl-[ThiS protein] + S-sulfanylcysteine-[IscS protein] + NADPH <-> AMP + HS-[IscS protein] + NADP+ + Thiocarboxy-[ThiS protein]  (cytosol)
   Genes: 1182708.3.1259_15.peg

14. Thiazole synthase (DXYTST)
   1-deoxy-D-xylulose 5-phosphate + Iminoglycine + Thiocarboxy-[ThiS protein] <-> 2-[(2R,5Z)-2-Carboxy-4-methylthiazol-5(2H)-ylidene]ethyl phosphate + 2 H2O + H+ + [ThiS protein]  (cytosol)
   Genes: 1182708.3.306.peg

15. thiazole phosphate synthesis (THZPSN)
   ATP + L-cysteine + 1-deoxy-D-xylulose 5-phosphate + L-tyrosine -> 4-Hydroxy-benzyl alcohol + 4-Methyl-5-(2-phosphoethyl)-thiazole + L-alanine + AMP + CO2 + H2O + H+ + Diphosphate  (cytosol)
   Genes: unknown gene and A1Y3_RS23340 and unknown gene and (WP_001166230.1 or A1Y3_RS23345) and WP_000144587.1 and A1Y3_RS23350